Reactions with no subsystem in an organism or community that the file does not name (part 1 of 7)
Subsystem of Suppl1_candida_albicans_GSMM (mohammadmirhakkak/Calbicans_LRhamnosus_EpithelialCells_Interaction), a genome-scale metabolic model of an organism or community that the file does not name. It holds 1916 reactions.

1. FAD AMP-lyase (cyclic-FMN-forming) (R07636KEGGR07636)
   FAD ⇌ AMP + riboflavin cyclic-4',5'-phosphate  (cytosol)

2. butanoate:NAD+ delta2-oxidoreductase (R01689KEGGR01689)
   NADH + crotonate → NAD(+) + butyrate  (cytosol)

3. ry130YCM606
   NAD(+) + (s)-3-hydroxypalmitoyl-coa → NADH + 3-oxopalmitoyl-CoA  (cytosol)

4. ry151YCM606
   5 CoA + 11 3-oxopalmitoyl-CoA → 6 H2O + 4 acetyl-CoA + 12 trans-tetradec-2-enoyl-CoA  (cytosol)

5. R599ANIGERR04386
   acetyl-CoA + carboxybiotin-carboxyl-carrier protein → malonyl-CoA + Holo-[carboxylase]  (cytosol)

6. r0721YCM606R01626
   malonyl-CoA + Acyl-carrier protein → CoA + Malonyl-[acyl-carrier protein]  (cytosol)

7. r893ANIDULANS
   2 NADPH + 5 Acyl-[acp] + 2 Malonyl-[acyl-carrier protein] → 5 B00002 + 2 NADP(+) + 5 CO2 + 6 Acyl-carrier protein + Hexadecenoyl-[acp]  (cytosol)

8. CTP,CTP,ATP:tRNA cytidylyl,cytidylyl,adenylyltransferase (R09382KEGGR09382)
   5 H2O + 12 ATP + 2 CTP + 6 tRNA precursor ⇌ 6 B00002 + 15 diphosphate + 6 tRNA with a 3' CCA end  (cytosol)

9. acyl-CoA:malonyl-CoA C-acyltransferase(decarboxylating, oxoacyl- and enoyl-reducing and thioester-hydrolysing) (R05188KEGGR05188)
   2 B00002 + H2O + 2 NADPH + 2 acetyl-CoA + malonyl-CoA → 2 NADP(+) + 3 CoA + CO2 + 2 Higher fatty acid  (cytosol)

10. r0676YCM606
   NADP(+) + L-allothreonine ⇌ NADPH + L-2-amino-3-oxobutanoate  (cytosol)

11. r69iLC915R01899
   NADP(+) + isocitrate ⇌ NADPH + Oxalosuccinate  (cytosol)

12. r67iLC915R00268
   Oxalosuccinate → CO2 + 2-oxoglutarate  (cytosol)

13. putrescine:2-oxoglutarate aminotransferase (R10064KEGGR10064)
   2-oxoglutarate + putrescine ⇌ H2O + L-glutamate + 1-pyrroline  (cytosol)

14. r0470YCM606R00243
   H2O + NAD(+) + L-glutamate ⇌ NADH + 2-oxoglutarate + NH3  (cytosol)

15. r115iLC915R02444
   oxygen + 2-oxoglutarate + naringenin → CO2 + succinate + (+)-dihydrokaempferol  (cytosol)

16. RXN1744MetaCyc
   6 glycolate ⇌ 4 H2O + 2 CO2 + acetate + 2 succinate  (cytosol)

17. rxn11740 (R08206KEGGR08206)
   NADPH + oxygen + 17alpha-Hydroxy-4-pregnene-3,20-dione ⇌ H2O + NADP(+) + acetate + androst-4-ene-3,17-dione  (cytosol)

18. r73iLC915R01521
   NADP(+) + beta-D-glucose → NADPH + D-glucono-1,5-lactone  (cytosol)

19. r38iLC915R03123
   NADPH + (+)-dihydrokaempferol ⇌ NADP(+) + cis-3,4-Leucopelargonidin  (cytosol)

20. ent-kaur-16-ene,NADPH:oxygen oxidoreductase (hydroxylating) (R10066KEGGR10066)
   3 NADPH + 3 oxygen + ent-kaurene ⇌ 4 H2O + 3 NADP(+) + ent-kaur-16-en-19-oate  (cytosol)

21. R10069KEGGR10069
   2 NADPH + 2 oxygen + 2,3-Dihydroflavone ⇌ 2 H2O + 2 NADP(+) + 3',5'-Dihydroxyflavanone  (cytosol)

22. r0466YCM606R00835
   NADP(+) + D-glucose 6-phosphate → NADPH + 6-O-phosphono-D-glucono-1,5-lactone  (cytosol)

23. r0091YCM606R02035
   H2O + 6-O-phosphono-D-glucono-1,5-lactone → 6-Phospho-D-gluconate  (cytosol)

24. 6-phosphogluconate phosphatase (RXN05185MetaCyc)
   H2O + 6-Phospho-D-gluconate → phosphate + D-gluconate  (cytosol)

25. r558iLC915R01737
   ATP + D-gluconate → ADP + 6-Phospho-D-gluconate  (cytosol)

26. r0889YCM606R01528
   NADP(+) + 6-Phospho-D-gluconate → NADPH + CO2 + D-ribulose 5-phosphate  (cytosol)

27. r0038YCM606R07281
   D-ribulose 5-phosphate → formate + 2-hydroxy-3-oxobutyl phosphate  (cytosol)

28. R250ANIGERR00988
   H2O + N-formylanthranilate ⇌ formate + anthranilate  (cytosol)

29. r0987YCM606R00527
   H2O + S-formylglutathione ⇌ glutathione + formate  (cytosol)

30. S-(2-Hydroxyacyl)glutathione hydrolase (R04090KEGGR04090)
   H2O + S-(2-hydroxyacyl)glutathione ⇌ glutathione + 2-Hydroxy carboxylate  (cytosol)

31. r0697YCM606R02530
   glutathione + methylglyoxal → (R)-S-lactoylglutathione  (cytosol)

32. r0553YCM606R01736
   H2O + (R)-S-lactoylglutathione → glutathione + (R)-lactate  (cytosol)

33. r0457YCM606
   glutathione + L-alanine → Cys-Gly + L-gamma-glutamyl-L-alanine  (cytosol)

34. RXN9157MetaCyc
   glutathione + hypoglycin A ⇌ Cys-Gly + hypoglycin B  (cytosol)

35. r1001AORYZAER00899
   H2O + Cys-Gly → glycine + L-cysteine  (cytosol)

36. bacillibactin synthase (RXN9374MetaCyc)
   6 ATP + 3 glycine + 3 L-threonine + 3 2,3-dihydroxybenzoate ⇌ 3 H2O + 6 diphosphate + 6 AMP + bacillibactin  (cytosol)

37. r243iLC915R00366
   H2O + oxygen + glycine → H2O2 + glyoxylate + NH3  (cytosol)

38. ISOCITCLEAVRXNMetaCyc
   D-threo-isocitrate ⇌ succinate + glyoxylate  (cytosol)

39. leucocyanidin,2-oxoglutarate:oxygen oxidoreductase (R07366KEGGR07366)
   oxygen + 2-oxoglutarate + leucocyanidin ⇌ H2O + CO2 + succinate + cis-Dihydroquercetin  (cytosol)

40. Procollagen-L-proline,2-oxoglutarate:oxygen oxidoreductase (4-hydroxylating) (R03219KEGGR03219)
   oxygen + 2-oxoglutarate + Procollagen L-proline ⇌ CO2 + succinate + Procollagen trans-4-hydroxy-L-proline  (cytosol)

41. r0815YCM606R03260
   L-cysteine + O-succinyl-L-homoserine ⇌ succinate + L-cystathionine  (cytosol)

42. protein-N6,N6-dimethyl-L-lysine,2-oxoglutarate:oxygen oxidoreductase (R09510KEGGR09510)
   oxygen + 2-oxoglutarate + Protein N6,N6-dimethyl-L-lysine ⇌ CO2 + succinate + formaldehyde + Protein N6-methyl-L-lysine  (cytosol)

43. r1021YCM606R02164
   succinate + Ubiquinone → fumarate + ubiquinol  (cytosol)

44. RXN22MetaCyc
   canavaninosuccinate ⇌ fumarate + L-canavanine  (cytosol)

45. r0207YCM606R01086
   N-(L-Arginino)succinate ⇌ L-arginine + fumarate  (cytosol)

46. r651AORYZAE
   7 ATP + 6 L-arginine + 4 transfer RNA → 2 H2O + 8 diphosphate + AMP + 6 L-Arginyl-tRNA(Arg)  (cytosol)

47. r650AORYZAE
   2 NADPH + 2 oxygen + L-arginine → 2 H2O + 2 NADP(+) + L-citrulline + oxidonitrate(1-)  (cytosol)

48. r1241AORYZAE
   NADPH + (2E)-Octadecenoyl-[acp] ⇌ NADP(+) + Octadecanoyl-[acyl-carrier protein]  (cytosol)

49. r32iLC915R07494
   NADP(+) + 4alpha-Methylzymosterol-4-carboxylate → NADPH + CO2 + 3-Keto-4-methylzymosterol  (cytosol)

50. r0236YCM606R07495
   NADPH + 3-Keto-4-methylzymosterol → NADP(+) + 4alpha-methylzymosterol  (cytosol)

51. r1217AORYZAER04964
   NADPH + 3-Oxododecanoyl-[acp] ⇌ NADP(+) + (R)-3-Hydroxydodecanoyl-[acp]  (cytosol)

52. coenzyme Q10 monooxygenase (RXN9234MetaCyc)
   NADPH + oxygen + 2-methoxy-6-(all-trans-decaprenyl)phenol ⇌ H2O + NADP(+) + 2-methoxy-6-all trans-decaprenyl-2-methoxy-1,4-benzoquinol  (cytosol)

53. acrolein reductase (RXN12281MetaCyc)
   NADPH + acrolein ⇌ NADP(+) + propanal  (cytosol)

54. r1231AORYZAER04543
   NADPH + 3-Oxohexadecanoyl-[acp] ⇌ NADP(+) + (3R)-3-Hydroxypalmitoyl-[acyl-carrier protein]  (cytosol)

55. RXN9279MetaCyc
   NADPH + oxygen + 3-decaprenyl-4-hydroxybenzoate ⇌ H2O + NADP(+) + 3,4-dihydroxy-5-all-trans-decaprenylbenzoate  (cytosol)

56. 4,5alpha-dihydrocortisone:NADP+ delta4-oxidoreductase (R02892KEGGR02892)
   NADP(+) + 4,5alpha-dihydrocortisone ⇌ NADPH + cortisone  (cytosol)

57. NADP+:L-tyrosine oxidoreductase (iodinating) (R09522KEGGR09522)
   NADP(+) + I- + 3-Iodo-L-tyrosine ⇌ NADPH + 3,5-diiodo-L-tyrosine  (cytosol)

58. 3,5-Diiodo-L-tyrosine:2-oxoglutarate aminotransferase (R03207KEGGR03207)
   2-oxoglutarate + 3,5-diiodo-L-tyrosine ⇌ L-glutamate + diiodo-4-hydroxyphenylpyruvate  (cytosol)

59. r703AORYZAE
   7 ATP + 6 L-glutamate + 4 transfer RNA → 2 H2O + 8 diphosphate + AMP + 6 L-glutamyl-tRNA(Glu)  (cytosol)

60. RXN06984MetaCyc
   H2O + glycyl-L-glutamate ⇌ L-glutamate + glycine  (cytosol)

61. r0468YCM606R00239
   ATP + L-glutamate → ADP + L-Glutamyl 5-phosphate  (cytosol)

62. r0473YCM606R03313
   NADPH + L-Glutamyl 5-phosphate → NADP(+) + phosphate + L-Glutamate 5-semialdehyde  (cytosol)

63. r1234AORYZAER04970
   NADP(+) + Hexadecanoyl-[acp] → NADPH + trans-Hexadec-2-enoyl-[acp]  (cytosol)

64. r1232AORYZAER04544
   (3R)-3-Hydroxypalmitoyl-[acyl-carrier protein] ⇌ H2O + trans-Hexadec-2-enoyl-[acp]  (cytosol)

65. 3beta-hydroxy-4beta-methyl-5alpha-cholest-7-ene-4alpha-carboxylate:NADP+ 3-oxidoreductase (decarboxylating) (R07149KEGGR07149)
   NADP(+) + 3beta-hydroxy-4beta-methyl-5alpha-cholest-7-ene-4alpha-carboxylate → NADPH + CO2 + 4alpha-methyl-5alpha-cholest-7-en-3-one  (cytosol)

66. 3-beta-Hydroxy-steroid:NADP+ 3-oxidoreductase (R05691KEGGR05691)
   NADPH + 4alpha-methyl-5alpha-cholest-7-en-3-one → NADP(+) + 4alpha-methyl-5alpha-cholest-7-en-3beta-ol  (cytosol)

67. 4,4-dimethyl-5alpha-cholesta-8-en-3-beta-ol:NADP+Delta14-oxidoreductase (RXN6614MetaCyc)
   NADPH + 4,4-dimethyl-5-alpha-cholesta-8,14-dien-3-beta-ol ⇌ NADP(+) + 4,4-dimethyl-5alpha-cholesta-8-en-3-beta-ol  (cytosol)

68. R51ANIGERR00216
   NADP(+) + (S)-malate → NADPH + CO2 + pyruvate  (cytosol)

69. (S)-2-Acetolactate pyruvate-lyase (carboxylating) (R04672KEGGR04672)
   thiamin diphosphate + (2S)-2-hydroxy-2-methyl-3-oxobutanoate ⇌ pyruvate + 2-(alpha-Hydroxyethyl)thiamine diphosphate  (cytosol)

70. hydroxyacetone synthase (RXN10065MetaCyc)
   pyruvate + formaldehyde ⇌ CO2 + acetol  (cytosol)

71. r856iLC915R00471
   D-4-Hydroxy-2-oxoglutarate ⇌ pyruvate + glyoxylate  (cytosol)

72. maleylpyruvate hydrolase (RXN10447MetaCyc)
   H2O + 3-maleylpyruvate ⇌ pyruvate + maleate  (cytosol)

73. r170iLC915R00014
   pyruvate + thiamin diphosphate → CO2 + 2-(alpha-Hydroxyethyl)thiamine diphosphate  (cytosol)

74. r322iLC915R03050
   pyruvate + 2-(alpha-Hydroxyethyl)thiamine diphosphate ⇌ thiamin diphosphate + 2-Acetolactate  (cytosol)

75. r176iLC915R07600
   2-Methyl-1-hydroxypropyl-ThPP + Enzyme N6-(lipoyl)lysine ⇌ thiamin diphosphate + [Dihydrolipoyllysine-residue (2-methylpropanoyl)transferase] S-(2-methylpropanoyl)dihydrolipoyllysine  (cytosol)

76. r172iLC915R00621
   2-oxoglutarate + thiamin diphosphate → CO2 + 3-Carboxy-1-hydroxypropyl-ThPP  (cytosol)

77. r173iLC915R03316
   Enzyme N6-(lipoyl)lysine + 3-Carboxy-1-hydroxypropyl-ThPP → thiamin diphosphate + [Dihydrolipoyllysine-residue succinyltransferase] S-succinyldihydrolipoyllysine  (cytosol)

78. r179iLC915R07603
   thiamin diphosphate + (S)-3-methyl-2-oxopentanoate → CO2 + 2-Methyl-1-hydroxybutyl-ThPP  (cytosol)

79. r180iLC915R07604
   2-Methyl-1-hydroxybutyl-ThPP + Enzyme N6-(lipoyl)lysine ⇌ thiamin diphosphate + [Dihydrolipoyllysine-residue (2-methylpropanoyl)transferase] S-(2-methylbutanoyl)dihydrolipoyllysine  (cytosol)

80. r171iLC915R03270
   thiamin diphosphate + [Dihydrolipoyllysine-residue acetyltransferase] S-acetyldihydrolipoyllysine → Enzyme N6-(lipoyl)lysine + 2-(alpha-Hydroxyethyl)thiamine diphosphate  (cytosol)

81. r0662iAL1006R01701
   Enzyme N6-(lipoyl)lysine + (R)-3-methyl-2-oxobutanoate ⇌ CO2 + [Dihydrolipoyllysine-residue (2-methylpropanoyl)transferase] S-(2-methylpropanoyl)dihydrolipoyllysine  (cytosol)

82. r0663iAL1006R04225
   (S)-3-methyl-2-oxopentanoate + Enzyme N6-(lipoyl)lysine ⇌ CO2 + [Dihydrolipoyllysine-residue (2-methylpropanoyl)transferase] S-(2-methylbutanoyl)dihydrolipoyllysine  (cytosol)

83. r0738iAL1006R01940
   2-Oxoadipate + Enzyme N6-(lipoyl)lysine ⇌ CO2 + [Dihydrolipoyllysine-residue succinyltransferase] S-glutaryldihydrolipoyllysine  (cytosol)

84. r0737iAL1006R02571
   CoA + [Dihydrolipoyllysine-residue succinyltransferase] S-glutaryldihydrolipoyllysine → glutaryl-CoA + Enzyme N6-(dihydrolipoyl)lysine  (cytosol)

85. GLUTARYLCOADEHYDROGENASERXNMetaCyc
   glutaryl-CoA + Electron-transferring flavoprotein ⇌ CO2 + Crotonoyl-CoA + Reduced electron-transferring flavoprotein  (cytosol)

86. R854ANIGERR01175
   Crotonoyl-CoA + FADH2 → FAD + butyryl-CoA  (cytosol)

87. ry94YCM606
   H2O + butyryl-CoA → CoA + butyrate  (cytosol)

88. R741ANIGERR01176
   ATP + CoA + butyrate → diphosphate + AMP + butyryl-CoA  (cytosol)

89. r1026iAL1006
   butyryl-CoA + Acyl-carrier protein → CoA + Butyryl-[acp]  (cytosol)

90. ry5YCM606
   Malonyl-[acyl-carrier protein] + Butyryl-[acp] → CO2 + Acyl-carrier protein + 3-oxohexanoyl-[acp]  (cytosol)

91. r1616AORYZAE
   Acyl-carrier protein + 3 Triacylglycerol → 2 B00002 + 2 H2O + 3 Diacylglycerol + Acyl-[acp]  (cytosol)

92. ry238YCM606
   10 B00002 + 15 H2O + 4 Diacylglycerol + palmitoleoyl-CoA → CoA + 6 Triacylglycerol  (cytosol)

93. ry746YCM606
   Diacylglycerol + Phosphatidylethanolamine ⇌ Triacylglycerol + 1-Acyl-sn-glycero-3-phosphoethanolamine  (cytosol)

94. ry1127YCM606
   6 Triacylglycerol → 10 B00002 + 14 H2O + 4 Diacylglycerol + palmitoleate  (cytosol)

95. r718iLC915
   12 B00002 + 9 H2O + 11 1D-myo-inositol 1,4,5-trisphosphate → 15 phosphate + 6 1-phosphatidyl-1D-myo-inositol 4,5-bisphosphate  (cytosol)

96. ry944YCM606
   H2O + 1-phosphatidyl-1D-myo-inositol 4,5-bisphosphate → Diacylglycerol + 1D-myo-inositol 1,4,5-trisphosphate  (cytosol)

97. ry374YCM606
   CTP + Diacylglycerol → CDP + phosphatidate  (cytosol)

98. R530ANIGER
   AMP + CTP ⇌ ADP + CDP  (cytosol)

99. r0792YCM606R00514
   H2O + CDP → phosphate + CMP  (cytosol)

100. r0795YCM606R00570
   ATP + CDP → ADP + CTP  (cytosol)

101. CTP:tRNA cytidylyltransferase (R09384KEGGR09384)
   CTP + tRNA with a 3' cytidine ⇌ diphosphate + tRNA with a 3' CC  (cytosol)

102. ATP:tRNA adenylyltransferase (R09386KEGGR09386)
   ATP + tRNA with a 3' CC ⇌ diphosphate + tRNA with a 3' CCA end  (cytosol)

103. r0905YCM606R04231
   CTP + L-cysteine + D-4'-Phosphopantothenate → diphosphate + CMP + (R)-4'-Phosphopantothenoyl-L-cysteine  (cytosol)

104. r0906YCM606R03269
   (R)-4'-Phosphopantothenoyl-L-cysteine ⇌ CO2 + pantetheine 4'-phosphate  (cytosol)

105. r0841YCM606R03035
   ATP + pantetheine 4'-phosphate → diphosphate + dephospho-CoA  (cytosol)

106. r0334YCM606R00130
   ATP + dephospho-CoA → ADP + CoA  (cytosol)

107. CTP diphosphate-lyase (cyclizing; 3',5'-cyclic-CMP-forming) (R00574KEGGR00574)
   CTP ⇌ diphosphate + 3',5'-cyclic CMP  (cytosol)

108. r0037YCM606
   H2O + 3',5'-cyclic CMP → CMP  (cytosol)

109. r0885YCM606R02038
   CTP + Ethanolamine phosphate → diphosphate + CDP-ethanolamine  (cytosol)

110. ry382YCM606
   Diacylglycerol + CDP-ethanolamine → CMP + Phosphatidylethanolamine  (cytosol)

111. ry350YCM606
   S-adenosyl-L-methionine + Phosphatidylethanolamine → S-adenosyl-L-homocysteine + phosphatidyl-N-methylethanolamine  (cytosol)

112. S-adenosylmethionine:2-demethylmenaquinol-7 methyltransferase (RXN9191MetaCyc)
   S-adenosyl-L-methionine + demethylmenaquinol-7 ⇌ S-adenosyl-L-homocysteine + menaquinol-7  (cytosol)

113. RXN9451MetaCyc
   S-adenosyl-L-methionine + N-acetyl-N6,O-didemethylpuromycin ⇌ S-adenosyl-L-homocysteine + N-acetyl-O-demethylpuromycin  (cytosol)

114. r1075ANIDULANSR03112
   S-adenosyl-L-methionine + 6-demethylsterigmatocystin ⇌ S-adenosyl-L-homocysteine + sterigmatocystin  (cytosol)

115. S-Adenosyl-L-methionine:mRNA (2'-O-methyladenosine-N6-)-methyltransferase (R03788KEGGR03788)
   S-adenosyl-L-methionine + m7G(5')pppAm ⇌ S-adenosyl-L-homocysteine + m7G(5')pppm6Am  (cytosol)

116. S-Adenosyl-L-methionine:mRNA (guanine-N7-)-methyltransferase (R03805KEGGR03805)
   S-adenosyl-L-methionine + G(5')pppPur-mRNA ⇌ S-adenosyl-L-homocysteine + m7G(5')pppR-RNA  (cytosol)

117. RXN9287MetaCyc
   S-adenosyl-L-methionine + 3,4-dihydroxy-5-all-trans-heptaprenylbenzoate ⇌ S-adenosyl-L-homocysteine + 3-methoxy-4-hydroxy-5-all-trans-heptaprenylbenzoate  (cytosol)

118. triterpene methyltransferase (R10196KEGGR10196)
   S-adenosyl-L-methionine + 3-Methyl-1,2-didehydro-2,3-dihydrobotryococcene ⇌ S-adenosyl-L-homocysteine + 3,20-Dimethyl-1,2,21,22-tetradehydro-2,3,20,21-tetrahydrobotryococcene  (cytosol)

119. ADOMETDMKMETHYLTRANSFERRXNMetaCyc
   S-adenosyl-L-methionine + demethylmenaquinol-8 ⇌ S-adenosyl-L-homocysteine + menaquinol-8  (cytosol)

120. RXN9242MetaCyc
   S-adenosyl-L-methionine + 2-methoxy-6-all trans-nonaprenyl-2-methoxy-1,4-benzoquinol ⇌ S-adenosyl-L-homocysteine + 6-methoxy-3-methyl-2-all-trans-nonaprenyl-1,4-benzoquinol  (cytosol)

121. 2-methyl-6-phytyl-1,4-benzoquinone methyltransferase (RXN2542MetaCyc)
   S-adenosyl-L-methionine + 2-methyl-6-phytyl-1,4-benzoquinol ⇌ S-adenosyl-L-homocysteine + 2,3-dimethyl-6-phytyl-1,4-benzoquinol  (cytosol)

122. S-Adenosyl-L-methionine:cytochrome-c-L-lysine N6-methyltransferase (R04145KEGGR04145)
   S-adenosyl-L-methionine + Cytochrome c L-lysine ⇌ S-adenosyl-L-homocysteine + Cytochrome c N6-methyl-L-lysine  (cytosol)

123. RXN9361MetaCyc
   S-adenosyl-L-methionine + demethylmenaquinol-10 ⇌ S-adenosyl-L-homocysteine + menaquinol-10  (cytosol)

124. decaprenyldihydroxybenzoate methyltransferase (RXN9282MetaCyc)
   S-adenosyl-L-methionine + 3,4-dihydroxy-5-all-trans-decaprenylbenzoate ⇌ S-adenosyl-L-homocysteine + 3-methoxy-4-hydroxy-5-all-trans-decaprenylbenzoate  (cytosol)

125. S-Adenosyl-L-methionine:DNA-cytosine N-methyltransferase (R03003KEGGR03003)
   S-adenosyl-L-methionine + Cytosine (in DNA) ⇌ S-adenosyl-L-homocysteine + DNA N4-methylcytosine  (cytosol)

126. rxn12060 (R08410KEGGR08410)
   2 S-adenosyl-L-methionine + xanthine ⇌ 2 S-adenosyl-L-homocysteine + theophylline  (cytosol)

127. S-Adenosyl-L-methionine:mRNA (nucleoside-2'-O-)-methyltransferase (R03922KEGGR03922)
   S-adenosyl-L-methionine + m7G(5')pppR-RNA ⇌ S-adenosyl-L-homocysteine + m7G(5')pppRm-RNA (mRNA containing a 2'-O-methylpurine cap)  (cytosol)

128. RXN9240MetaCyc
   S-adenosyl-L-methionine + 2-nonaprenyl-6-hydroxyphenol ⇌ S-adenosyl-L-homocysteine + 2-methoxy-6-(all-trans-nonaprenyl)phenol  (cytosol)

129. S-adenosylmethionine:2-demethylmenaquinol-9 methyltransferase (RXN9205MetaCyc)
   S-adenosyl-L-methionine + demethylmenaquinol-9 ⇌ S-adenosyl-L-homocysteine + menaquinol-9  (cytosol)

130. S-Adenosyl-L-methionine:protein-L-isoaspartate O-methyltransferase (R04190KEGGR04190)
   S-adenosyl-L-methionine + Protein L-isoaspartate ⇌ S-adenosyl-L-homocysteine + Protein L-isoaspartate alpha-methyl ester  (cytosol)

131. R10198KEGGR10198
   S-adenosyl-L-methionine + 20-Methyl-21,22-didehydro-20,21-dihydrobotryococcene ⇌ S-adenosyl-L-homocysteine + 3,20-Dimethyl-1,2,21,22-tetradehydro-2,3,20,21-tetrahydrobotryococcene  (cytosol)

132. RXN9362MetaCyc
   S-adenosyl-L-methionine + demethylmenaquinol-11 ⇌ S-adenosyl-L-homocysteine + menaquinol-11  (cytosol)

133. 2-hexaprenyl-6-methoxy-1,4-benzoquinol methyltransferase (RXN3O54MetaCyc)
   S-adenosyl-L-methionine + 2-methoxy-6-all trans-hexaprenyl-2-methoxy-1,4-benzoquinol ⇌ S-adenosyl-L-homocysteine + 6-methoxy-3-methyl-2-all-trans-hexaprenyl-1,4-benzoquinol  (cytosol)

134. RXN9981MetaCyc
   3 S-adenosyl-L-methionine + S-norlaudanosoline ⇌ 3 S-adenosyl-L-homocysteine + (S)-reticuline  (cytosol)

135. RXN9237MetaCyc
   S-adenosyl-L-methionine + 3-demethylubiquinol-10 ⇌ S-adenosyl-L-homocysteine + ubiquinol-10  (cytosol)

136. RXN9280MetaCyc
   S-adenosyl-L-methionine + 3,4-dihydroxy-5-all-trans-octaprenylbenzoate ⇌ S-adenosyl-L-homocysteine + 3-methoxy-4-hydroxy-5-all-trans-octaprenylbenzoate  (cytosol)

137. S-adenosyl-L-methionine:botryococcene C-methyltransferase (R10199KEGGR10199)
   2 S-adenosyl-L-methionine + C30 Botryococcene ⇌ 2 S-adenosyl-L-homocysteine + 3,20-Dimethyl-1,2,21,22-tetradehydro-2,3,20,21-tetrahydrobotryococcene  (cytosol)

138. S-Adenosyl-L-homocysteine aminohydrolase (R00193KEGGR00193)
   H2O + S-adenosyl-L-homocysteine → NH3 + S-Inosyl-L-homocysteine  (cytosol)

139. RXN9229MetaCyc
   S-adenosyl-L-methionine + 3-demethylubiquinol-7 ⇌ S-adenosyl-L-homocysteine + ubiquinol-7  (cytosol)

140. r0144YCM606R00192
   H2O + S-adenosyl-L-homocysteine → L-homocysteine + adenosine  (cytosol)

141. r0544YCM606R00650
   S-adenosyl-L-methionine + L-homocysteine → S-adenosyl-L-homocysteine + L-methionine  (cytosol)

142. orcinol O-methyltransferase (RXN9017MetaCyc)
   S-adenosyl-L-methionine + orcinol ⇌ S-adenosyl-L-homocysteine + 3-methoxy-5-hydroxytoluene  (cytosol)

143. RXN10028MetaCyc
   2 S-adenosyl-L-methionine + demethylated 7,8-dihydromethanopterin ⇌ 2 S-adenosyl-L-homocysteine + dihydromethanopterin  (cytosol)

144. S-Adenosyl-L-methionine:O-demethylpuromycin O-methyltransferase (R03633KEGGR03633)
   S-adenosyl-L-methionine + O-demethylpuromycin ⇌ S-adenosyl-L-homocysteine + puromycin  (cytosol)

145. RXN9233MetaCyc
   S-adenosyl-L-methionine + 3-(all-trans-decaprenyl)benzene-1,2-diol ⇌ S-adenosyl-L-homocysteine + 2-methoxy-6-(all-trans-decaprenyl)phenol  (cytosol)

146. S-adenosyl-L-methionine:(E)-prop-1-ene-1,2,3-tricarboxylate 3'-O-methyltransferase (R05764KEGGR05764)
   S-adenosyl-L-methionine + trans-aconitate ⇌ S-adenosyl-L-homocysteine + (E)-2-(methoxycarbonylmethyl)butenedioate  (cytosol)

147. ubiquinone biosynthesis methyltransferase (RXN9235MetaCyc)
   S-adenosyl-L-methionine + 2-methoxy-6-all trans-decaprenyl-2-methoxy-1,4-benzoquinol ⇌ S-adenosyl-L-homocysteine + 6-methoxy-3-methyl-2-all-trans-decaprenyl-1,4-benzoquinol  (cytosol)

148. RXN9363MetaCyc
   S-adenosyl-L-methionine + demethylmenaquinol-12 ⇌ S-adenosyl-L-homocysteine + menaquinol-12  (cytosol)

149. S-Adenosyl-L-methionine:protein-L-histidine N-tele-methyltransferase (R02627KEGGR02627)
   S-adenosyl-L-methionine + Protein histidine ⇌ S-adenosyl-L-homocysteine + Protein N(tau)-methyl-L-histidine  (cytosol)

150. r1767AORYZAER04988
   S-adenosyl-L-methionine + 3-(all-trans-octaprenyl)benzene-1,2-diol ⇌ S-adenosyl-L-homocysteine + 6-methoxy-2-octaprenylphenol  (cytosol)

151. polyprenyldihydroxybenzoate methyltransferase (RXN9281MetaCyc)
   S-adenosyl-L-methionine + 3,4-dihydroxy-5-all-trans-nonaprenylbenzoate ⇌ S-adenosyl-L-homocysteine + 3-methoxy-4-hydroxy-5-all-trans-nonaprenylbenzoate  (cytosol)

152. RXN9227MetaCyc
   S-adenosyl-L-methionine + 2-methoxy-6-all trans-heptaprenyl-2-methoxy-1,4-benzoquinol ⇌ S-adenosyl-L-homocysteine + 6-methoxy-3-methyl-2-all-trans-heptaprenyl-1,4-benzoquinol  (cytosol)

153. r308iSS884R04867
   S-adenosyl-L-methionine + Protein N6,N6-dimethyl-L-lysine ⇌ S-adenosyl-L-homocysteine + Protein N6,N6,N6-trimethyl-L-lysine  (cytosol)

154. S-Adenosyl-L-methionine:2-(3-carboxy-3-aminopropyl)-L-histidine methyltransferase (R08469KEGGR08469)
   S-adenosyl-L-methionine + 2-[3-Carboxy-3-(dimethylammonio)propyl]-L-histidine ⇌ S-adenosyl-L-homocysteine + Diphthine  (cytosol)

155. RXN9225MetaCyc
   S-adenosyl-L-methionine + 3-(all-trans-heptaprenyl)benzene-1,2-diol ⇌ S-adenosyl-L-homocysteine + 2-methoxy-6-(all-trans-heptaprenyl)phenol  (cytosol)

156. rxn06285 (R02961KEGGR02961)
   S-adenosyl-L-methionine + DNA adenine ⇌ S-adenosyl-L-homocysteine + DNA 6-methylaminopurine  (cytosol)

157. S-adenosyl-L-methione--menaquinol methyltransferase (RXN9220MetaCyc)
   S-adenosyl-L-methionine + demethylmenaquinol-6 ⇌ S-adenosyl-L-homocysteine + menaquinol-6  (cytosol)

158. S-Adenosyl-L-methionine:tRNA (guanosine-2'-O-)-methyltransferase (R02917KEGGR02917)
   S-adenosyl-L-methionine + tRNA guanine ⇌ S-adenosyl-L-homocysteine + tRNA containing 2'-O-methylguanosine  (cytosol)

159. S-Adenosyl-L-methionine:histone-arginine Nw-methyltransferase (R04718KEGGR04718)
   S-adenosyl-L-methionine + Histone-arginine ⇌ S-adenosyl-L-homocysteine + Histone-N(omega)-methylarginine  (cytosol)

160. r299iLC915R03875
   S-adenosyl-L-homocysteine + Protein N6-methyl-L-lysine → S-adenosyl-L-methionine + Protein lysine  (cytosol)

161. r1082YCM606R03194
   2 S-adenosyl-L-methionine + uroporphyrinogen III → 2 S-adenosyl-L-homocysteine + precorrin-2  (cytosol)

162. L-dopa O-methyltransferase (RXN10870MetaCyc)
   S-adenosyl-L-methionine + L-dopa ⇌ S-adenosyl-L-homocysteine + 3-O-methyldopa  (cytosol)

163. r1077ANIDULANSR03111
   S-adenosyl-L-methionine + sterigmatocystin ⇌ S-adenosyl-L-homocysteine + 8-O-methylsterigmatocystin  (cytosol)

164. RXN9450MetaCyc
   S-adenosyl-L-methionine + N-acetyl-N6,N6,O-tridemethylpuromycin ⇌ S-adenosyl-L-homocysteine + N-acetyl-N6,O-didemethylpuromycin  (cytosol)

165. N24614614664RXNMetaCyc
   S-adenosyl-L-methionine + 3-demethylubiquinol-9 ⇌ S-adenosyl-L-homocysteine + ubiquinol-9  (cytosol)

166. S-adenosyl-L-methionine:glycine N-methyltransferase [N,N-dimethylglycine-forming] (R10060KEGGR10060)
   2 S-adenosyl-L-methionine + glycine ⇌ 2 S-adenosyl-L-homocysteine + N,N-dimethylglycine  (cytosol)

167. S-Adenosyl-L-methionine:tRNA guanine N7-methyltransferase;; S-Adenosyl-L-methionine:tRNA (guanine-N7-)-methyltransferase (R00600KEGGR00600)
   S-adenosyl-L-methionine + tRNA guanine ⇌ S-adenosyl-L-homocysteine + tRNA containing N7-methylguanine  (cytosol)

168. triterpene methyltransferase (R10195KEGGR10195)
   S-adenosyl-L-methionine + C30 Botryococcene ⇌ S-adenosyl-L-homocysteine + 3-Methyl-1,2-didehydro-2,3-dihydrobotryococcene  (cytosol)

169. r1769AORYZAER04990
   S-adenosyl-L-methionine + 6-methoxy-2-all-trans-octaprenyl-1,4-benzoquinone ⇌ S-adenosyl-L-homocysteine + 3-methyl-6-methoxy-2-octaprenyl-1,4-benzoquinone  (cytosol)

170. R10197KEGGR10197
   S-adenosyl-L-methionine + C30 Botryococcene ⇌ S-adenosyl-L-homocysteine + 20-Methyl-21,22-didehydro-20,21-dihydrobotryococcene  (cytosol)

171. RXN9366MetaCyc
   S-adenosyl-L-methionine + demethylmenaquinol-13 ⇌ S-adenosyl-L-homocysteine + menaquinol-13  (cytosol)

172. 8-O-methylsterigmatocystin monooxygenase (RXN9497MetaCyc)
   2 NADPH + 2 oxygen + 8-O-methylsterigmatocystin ⇌ H2O + 2 NADP(+) + CO2 + Methanol + aflatoxin B1  (cytosol)

173. r1224AORYZAER04566
   NADPH + 3-Oxotetradecanoyl-[acp] ⇌ NADP(+) + (3R)-3-Hydroxytetradecanoyl-[acyl-carrier protein]  (cytosol)

174. ACETOLACTREDUCTOISOMRXNMetaCyc
   NADP(+) + 2,3-dihydroxy-3-methylbutanoate ⇌ NADPH + (2S)-2-hydroxy-2-methyl-3-oxobutanoate  (cytosol)

175. progesterone 17-hydroxylase (RXN66355MetaCyc)
   NADPH + oxygen + progesterone ⇌ H2O + NADP(+) + 17alpha-Hydroxy-4-pregnene-3,20-dione  (cytosol)

176. 5beta-Cholestan-3-one:NADP+ 4,5-oxidoreductase (R02609KEGGR02609)
   NADP(+) + 5beta-cholestan-3-one ⇌ NADPH + cholest-4-en-3-one  (cytosol)

177. RXN12694MetaCyc
   cholest-5-en-3-one ⇌ cholest-4-en-3-one  (cytosol)

178. 5alpha-cholestan-3-one:NADP+ delta4-oxidoreductase (R02610KEGGR02610)
   NADP(+) + 5alpha-cholestan-3-one ⇌ NADPH + cholest-4-en-3-one  (cytosol)

179. R639ANIGERR07763
   NADPH + 3-Oxostearoyl-[acp] ⇌ NADP(+) + 3-Hydroxyoctadecanoyl-[acp]  (cytosol)

180. RXN12747MetaCyc
   NADPH + 3-[(3aS,4S,7aS)-7a-methyl-1,5-dioxo-octahydro-1H-inden-4-yl]propanoyl-CoA ⇌ NADP(+) + 5-hydroxy-3-[(3aS,4S,5R,7aS)-7a-methyl-1,5-dioxo-octahydro-1H-inden-4-yl]propanoyl-CoA  (cytosol)

181. cinnamyl-alcohol:NADP+ oxidoreductase (R03054KEGGR03054)
   NADPH + cinnamaldehyde ⇌ NADP(+) + cinnamyl alcohol  (cytosol)

182. RXN11330MetaCyc
   NADPH + 3-Iodo-L-tyrosine ⇌ NADP(+) + L-tyrosine + I-  (cytosol)

183. RXN9286MetaCyc
   NADPH + oxygen + 3-heptaprenyl-4-hydroxybenzoate ⇌ H2O + NADP(+) + 3,4-dihydroxy-5-all-trans-heptaprenylbenzoate  (cytosol)

184. RXN9228MetaCyc
   NADPH + oxygen + 6-methoxy-3-methyl-2-all-trans-heptaprenyl-1,4-benzoquinol ⇌ H2O + NADP(+) + 3-demethylubiquinol-7  (cytosol)

185. RXN14162MetaCyc
   NADPH + oxygen + 4-nitrophenol ⇌ H2O + NADP(+) + 4-nitrocatechol  (cytosol)

186. r262iLC915R00941
   H2O + NADP(+) + 10-Formyltetrahydrofolate → NADPH + CO2 + tetrahydrofolate  (cytosol)

187. r0912YCM606R04560
   10-Formyltetrahydrofolate + 5-amino-1-(5-phospho-D-ribosyl)imidazole-4-carboxamide ⇌ tetrahydrofolate + 5-formamido-1-(5-phospho-D-ribosyl)imidazole-4-carboxamide  (cytosol)

188. r0501YCM606R01221
   NAD(+) + glycine + tetrahydrofolate → NADH + CO2 + 5,10-methylenetetrahydrofolate + NH3  (cytosol)

189. r1045YCM606R02101
   5,10-methylenetetrahydrofolate + dUMP → dTMP + dihydrofolate  (cytosol)

190. r0363YCM606R02094
   ATP + dTMP → ADP + dTDP  (cytosol)

191. r0799YCM606R02093
   ATP + dTDP → ADP + dTTP  (cytosol)

192. RXN05107MetaCyc
   H2O + dTTP → diphosphate + dTMP  (cytosol)

193. r1617YCM606R01569
   H2O + dTMP → phosphate + thymidine  (cytosol)

194. r1092AORYZAE
   phosphate + thymidine ⇌ thymine + 2-deoxyribose 1-phosphate  (cytosol)

195. THYMPHOSPHRXNMetaCyc
   phosphate + thymidine ⇌ thymine + 2'-deoxy-alpha-D-ribose 1-phosphate  (cytosol)

196. r1044YCM606R01570
   phosphate + thymidine ⇌ thymine + 2-Deoxy-D-ribose 1-phosphate  (cytosol)

197. r0948YCM606R02748
   hypoxanthine + 2-Deoxy-D-ribose 1-phosphate → phosphate + 2'-deoxyinosine  (cytosol)

198. r0947YCM606R01969
   phosphate + 2'-deoxyguanosine ⇌ guanine + 2-Deoxy-D-ribose 1-phosphate  (cytosol)

199. DEOXYGUANPHOSPHORRXNMetaCyc
   phosphate + 2'-deoxyguanosine ⇌ guanine + 2'-deoxy-alpha-D-ribose 1-phosphate  (cytosol)

200. r0949YCM606R02147
   phosphate + guanosine ⇌ guanine + alpha-D-ribose 1-phosphate  (cytosol)

201. r0526YCM606R01676
   H2O + guanine → xanthine + NH3  (cytosol)

202. r1091YCM606R02142
   5-phospho-alpha-D-ribose 1-diphosphate + xanthine → diphosphate + Xanthosine 5'-phosphate  (cytosol)

203. r1620YCM606R02719
   H2O + Xanthosine 5'-phosphate → phosphate + xanthosine  (cytosol)

204. RXN0363MetaCyc
   H2O + xanthosine → D-ribose + xanthine  (cytosol)

205. D-ribose aldose-ketose-isomerase (R01081KEGGR01081)
   D-ribose ⇌ D-ribulose  (cytosol)

206. R166ANIGERR01526
   ATP + D-ribulose → ADP + D-ribulose 5-phosphate  (cytosol)

207. R28ANIGERR01056
   D-ribose 5-phosphate ⇌ D-ribulose 5-phosphate  (cytosol)

208. R161ANIGERR01051
   ATP + D-ribose → ADP + D-ribose 5-phosphate  (cytosol)

209. R162ANIGERR01057
   D-ribose 5-phosphate ⇌ alpha-D-ribose 1-phosphate  (cytosol)

210. r0944YCM606R01561
   phosphate + adenosine ⇌ adenine + alpha-D-ribose 1-phosphate  (cytosol)

211. r0946YCM606R02557
   adenine + 2-Deoxy-D-ribose 1-phosphate → phosphate + 2'-deoxyadenosine  (cytosol)

212. r0328YCM606R02556
   H2O + 2'-deoxyadenosine → NH3 + 2'-deoxyinosine  (cytosol)

213. DEOXYADENPHOSPHORRXNMetaCyc
   adenine + 2'-deoxy-alpha-D-ribose 1-phosphate → phosphate + 2'-deoxyadenosine  (cytosol)

214. AMP phosphorylase (RXN8800MetaCyc)
   phosphate + AMP ⇌ adenine + alpha-D-ribose 1,5-bisphosphate  (cytosol)

215. chloro-purine nucleoside phosphorylase (RXN11715MetaCyc)
   phosphate + 5'-deoxy-5'-chloroadenosine ⇌ adenine + 5-chloro-5-deoxyribose 1-phosphate  (cytosol)

216. r0138YCM606R01244
   H2O + adenine → hypoxanthine + NH3  (cytosol)

217. r0562YCM606R01132
   5-phospho-alpha-D-ribose 1-diphosphate + hypoxanthine → diphosphate + IMP  (cytosol)

218. r0153YCM606R01135
   GTP + L-aspartate + IMP → phosphate + GDP + N6-(1,2-Dicarboxyethyl)-AMP  (cytosol)

219. r0152YCM606R01083
   N6-(1,2-Dicarboxyethyl)-AMP ⇌ AMP + fumarate  (cytosol)

220. r0454YCM606R00408
   fumarate + FADH2 → FAD + succinate  (cytosol)

221. 4-feruloyl 2'-hydroxylase (RXN12349MetaCyc)
   oxygen + 2-oxoglutarate + trans-feruloyl-CoA ⇌ CO2 + succinate + 6'-hydroxyferuloyl-CoA  (cytosol)

222. r643ANIDULANSR00999
   H2O + O-succinyl-L-homoserine ⇌ succinate + 2-oxobutanoate + NH3  (cytosol)

223. Penicillin-N,2-oxoglutarate:oxygen oxidoreductase (ring-expanding) (R05228KEGGR05228)
   H2O + 2 CO2 + 2 succinate + deacetylcephalosporin-C ⇌ 2 oxygen + 2 2-oxoglutarate + penicillin N  (cytosol)

224. r0663YCM606R02199
   2-oxoglutarate + L-isoleucine ⇌ L-glutamate + (S)-3-methyl-2-oxopentanoate  (cytosol)

225. RXN06981MetaCyc
   H2O + L-Ala-L-Glu ⇌ L-glutamate + L-alanine  (cytosol)

226. r1063YCM606R00734
   L-glutamate + 3-(4-hydroxyphenyl)pyruvate ⇌ 2-oxoglutarate + L-tyrosine  (cytosol)

227. r0472YCM606R00093
   NADH + 2-oxoglutarate + L-glutamine → NAD(+) + 2 L-glutamate  (cytosol)

228. r804AORYZAE
   NAD(+) + CoA + (S)-3-methyl-2-oxopentanoate → NADH + CO2 + 2-methylbutanoyl-CoA  (cytosol)

229. r0673YCM606R05051
   H2O + NAD(+) + L-4-hydroxyglutamic semialdehyde ⇌ NADH + erythro-4-hydroxy-L-glutamic acid  (cytosol)

230. r519iLC915R05052
   2-oxoglutarate + erythro-4-hydroxy-L-glutamic acid ⇌ L-glutamate + D-4-Hydroxy-2-oxoglutarate  (cytosol)

231. Aromatic-amino-acid:2-oxoglutarate aminotransferase (R03120KEGGR03120)
   2-oxoglutarate + Aromatic amino acid ⇌ L-glutamate + Aromatic oxo acid  (cytosol)

232. R452ANIGER
   ATP + L-glutamate → ADP + D-alpha-glutamyl phosphate  (cytosol)

233. r701ANIDULANS
   NADH + D-alpha-glutamyl phosphate → NAD(+) + phosphate + L-Glutamate 5-semialdehyde  (cytosol)

234. ry128YCM606
   NAD(+) + 3-hydroxydecanoyl-CoA → NADH + 3-oxodecanoyl-CoA  (cytosol)

235. r0106YCM606R03778
   CoA + 3-oxodecanoyl-CoA → acetyl-CoA + octanoyl-CoA  (cytosol)

236. RXN12561MetaCyc
   acetyl-CoA + propionyl-CoA ⇌ CoA + beta-ketovaleryl-CoA  (cytosol)

237. RXN10086MetaCyc
   CoA + 4-methyl-3-oxoadipyl-CoA ⇌ acetyl-CoA + methylsuccinyl-CoA  (cytosol)

238. r819AORYZAER00927
   CoA + 2-methylacetoacetyl-CoA ⇌ acetyl-CoA + propionyl-CoA  (cytosol)

239. ry1YCM606
   14 NADPH + acetyl-CoA + 7 malonyl-CoA → 7 H2O + 14 NADP(+) + 7 CoA + 7 CO2 + palmitoyl-CoA  (cytosol)

240. NADPH:protein-disulfide oxidoreductase (R03914KEGGR03914)
   NADP(+) + Protein dithiol → NADPH + Protein disulfide  (cytosol)

241. RXN7650MetaCyc
   NADPH + oxygen + naringenin ⇌ 2 H2O + NADP(+) + apigenin  (cytosol)

242. UDP-L-rhamnose synthase (RXN5482MetaCyc)
   NADPH + UDP-glucose ⇌ H2O + NADP(+) + UDP-L-rhamnose  (cytosol)

243. r25iLC915R03357
   NADPH + Palmitoylglycerone phosphate ⇌ NADP(+) + 1-palmitoylglycerol 3-phosphate  (cytosol)

244. acyl-[acyl-carrier protein]:NADP+ oxidoreductase (R01404KEGGR01404)
   NADP(+) + Acyl-[acp] → NADPH + trans-2,3-Dehydroacyl-[acyl-carrier protein]  (cytosol)

245. r1776AORYZAER03458
   NADPH + 5-amino-6-(5-phosphoribosylamino)uracil ⇌ NADP(+) + 5-amino-6-(5-phospho-D-ribitylamino)uracil  (cytosol)